# Carbon fixation pathways in prokaryotes - Wolbachia endosymbiont of Dirofilaria (Dirofilaria) immitis
KEGG pathway wef00720
Organism: Wolbachia endosymbiont of Dirofilaria (Dirofilaria) immitis (Prokaryotes > Bacteria > Alphaproteobacteria > Wolbachia)
Genes are placed on KEGG's reference pathway by orthology. The organism may not use every step.
Class: Metabolism > Energy metabolism

Carbon fixation is an important pathway for autotrophs living in various environments. Plants and cyanobacteria fix CO2 as organic compounds using solar energy mainly by the reductive pentose phosphate cycle (also called Calvin cycle, Calvin-Benson cycle, or Calvin-Benson-Bassham cycle). There are, at least, five additional carbon fixation pathways known to exist in autotrophic bacteria and archaea, which differ in reducing compounds, energy source, and oxygen sensitivity of enzymes. (i) The reductive citric acid cycle (Arnon-Buchanan cycle) is found in microaerophiles and anaerobes, such as green sulfur bacteria. In one complete turn of this cycle, four molecules of CO2 are fixed by the enzymes that are sensitive to oxygen, resulting in the production of one molecule of oxaloacetate, which is itself an intermediate of the cycle. (ii) The reductive acetyl-CoA pathway (Wood-Ljungdahl pathway) is found in strictly anaerobic bacteria and archaea (Proteobacteria, Planctomycetes, Spirochaetes, and Euryarchaeota), some of which are methane-forming. A bifunctional enzyme, carbon monoxide dehydrogenase/acetyl-CoA synthase, catalyzes the reactions from CO2 to CO and from CO2 to a methyl group, and then to generate acetyl-CoA. (iii) The 3-hydroxypropionate bicycle is found in some green non-sulphur bacteria of the family Chloroflexaceae. In one complete turn of this bicycle, three molecules of bicarbonate are converted into one molecule of pyruvate. In addition, this bicycle provides the secondary benefit of useful intermediates for biosynthesis: acetyl-CoA, glyoxylate, and succinyl-CoA. (iv) The hydroxypropionate-hydroxybutyrate cycle is found in aerobic Crenarchaeota, Acidianus, Metallosphaera, and Sulfolobales. Some of the intermediates and the carboxylation reactions are the same as in the 3-hydroxypropionate bicycle. One complete turn of this cycle generates two molecules of acetyl-CoA, one of which is reutilized in the the cycle and the other is removed for cell material biosynthesis. (v) The dicarboxylate-hydroxybutyrate cycle was named after its intermediates: succinate (a kind of dicarboxylate) and hydroxybutyrate. This cycle has been found only in Ignicoccus hospitals, a strictly anaerobic hyperthermophilic archaea. Recent genome study suggests that this cycle may exist in Desulfurococcales (to which Ignicoccus belongs) and Thermoproteales (a taxon close to the origin of archaea). The first half of the cycle, from acetyl-CoA to succinate-CoA, corresponds to the reductive citric acid cycle and the latter half of the cycle, from succinate-CoA to two molecules of acetyl-CoA, corresponds to the hydroxypropionate-hydroxybutyrate cycle.

Reductive citrate cycle (Arnon-Buchanan cycle) (module M00173, partly present)
1. Acetyl-CoA => Pyruvate. Reaction R01196 or R10866. No gene is listed for this step.
2. Pyruvate => Phosphoenolpyruvate. ATP + Pyruvate + Orthophosphate <=> AMP + Phosphoenolpyruvate + Diphosphate (R00206, EC 2.7.9.1). Catalysed by pyruvate, orthophosphate dikinase: GOY12_01280.
3. Phosphoenolpyruvate => Oxaloacetate. Reaction R00345. No gene is listed for this step.
4. Oxaloacetate => (S)-Malate. (S)-Malate + NAD+ <=> Oxaloacetate + NADH + H+ (R00342, EC 1.1.1.37). Catalysed by malate dehydrogenase: mdh (GOY12_02435).
5. (S)-Malate <=> Fumarate. (S)-Malate <=> Fumarate + H2O (R01082, EC 4.2.1.2). Catalysed by fumarate hydratase, class II: fumC (GOY12_00510).
6. Fumarate <=> Succinate. Quinone + Succinate <=> Hydroquinone + Fumarate (R02164, EC 1.3.5.1). Catalysed by succinate dehydrogenase flavoprotein subunit: GOY12_00245; succinate dehydrogenase iron-sulfur subunit: sdhB (GOY12_00320); succinate dehydrogenase cytochrome b subunit: sdhC (GOY12_01185); succinate dehydrogenase membrane anchor subunit: sdhD (GOY12_01190).
7. Succinate => Succinyl-CoA. ATP + Succinate + CoA <=> ADP + Orthophosphate + Succinyl-CoA (R00405, EC 6.2.1.5). Catalysed by succinyl-CoA synthetase alpha subunit: sucD (GOY12_02050); succinyl-CoA synthetase beta subunit: sucC (GOY12_02055).
8. Succinyl-CoA => 2-Oxoglutarate. Reaction R01197. No gene is listed for this step.
9. 2-Oxoglutarate => Isocitrate. Isocitrate + NADP+ <=> 2-Oxoglutarate + CO2 + NADPH + H+ (R00267, EC 1.1.1.42). Catalysed by isocitrate dehydrogenase: icd (GOY12_03020).
10. Isocitrate => cis-Aconitate. Isocitrate <=> cis-Aconitate + H2O (R01900, EC 4.2.1.3). Catalysed by aconitate hydratase A / 2-methylisocitrate dehydratase: acnA (GOY12_02670).
11. cis-Aconitate => Citrate. Citrate <=> cis-Aconitate + H2O (R01325, EC 4.2.1.3). Catalysed by aconitate hydratase A / 2-methylisocitrate dehydratase: acnA.
12. Citrate => (3S)-Citryl-CoA. Reaction R01322. No gene is listed for this step.
13. (3S)-Citryl-CoA => Oxaloacetate + Acetyl-CoA. Reaction R00354. No gene is listed for this step.

Further reactions
* 10-Formyltetrahydrofolate => 5,10-Methenyltetrahydrofolate. 5,10-Methenyltetrahydrofolate + H2O <=> 10-Formyltetrahydrofolate + H+ (R01655, EC 3.5.4.9). Catalysed by methylenetetrahydrofolate dehydrogenase (NADP+) / methenyltetrahydrofolate cyclohydrolase: folD (GOY12_03215).
* 5,10-Methenyltetrahydrofolate => 5,10-Methylenetetrahydrofolate. 5,10-Methylenetetrahydrofolate + NADP+ <=> 5,10-Methenyltetrahydrofolate + NADPH (R01220, EC 1.5.1.5). Catalysed by methylenetetrahydrofolate dehydrogenase (NADP+) / methenyltetrahydrofolate cyclohydrolase: folD.
